output_orthofinder_from_UTI89 (PaulineGHG/aucomana): methylerythritol phosphate pathway I
Organism: an organism or community that the file does not name
9 reactions and 9 genes.

1. 2-C-methyl-D-erythritol 4-phosphate cytidylyltransferase (2.7.7.60-RXN)
   H+ + 2-C-methyl-D-erythritol 4-phosphate + CTP → 4-(cytidine 5'-diphospho)-2-C-methyl-D-erythritol + diphosphate  (cytosol)
   Genes: LF82_1127

2. 4-diphosphocytidyl-2C-methyl-D-erythritol kinase (2.7.1.148-RXN)
   4-(cytidine 5'-diphospho)-2-C-methyl-D-erythritol + ATP → H+ + 2-phospho-4-(cytidine 5'-diphospho)-2-C-methyl-D-erythritol + ADP  (cytosol)
   Genes: LF82_1128

3. 2-C-methyl-D-erythritol 2,4-cyclodiphosphate synthase (RXN0-302)
   2-phospho-4-(cytidine 5'-diphospho)-2-C-methyl-D-erythritol → 2-C-methyl-D-erythritol-2,4-cyclodiphosphate + CMP  (cytosol)
   Genes: LF82_1129

4. 1-hydroxy-2-methyl-2-(E)-butenyl 4-diphosphate synthase (RXN-15878)
   2-C-methyl-D-erythritol-2,4-cyclodiphosphate + a reduced flavodoxin → (E)-4-hydroxy-3-methylbut-2-en-1-yl diphosphate + an oxidized flavodoxin + H2O + H+  (cytosol)
   Genes: LF82_1130

5. IspH protein (ISPH2-RXN)
   (E)-4-hydroxy-3-methylbut-2-en-1-yl diphosphate + 2 a reduced ferredoxin [iron-sulfur] cluster + 2 H+ → isopentenyl diphosphate + 2 an oxidized ferredoxin [iron-sulfur] cluster + H2O  (cytosol)
   Genes: (LF82_1968) or (LF82_1131)

6. isopentenyl-diphosphate delta-isomerase (IPPISOM-RXN)
   isopentenyl diphosphate ⇌ prenyl diphosphate  (cytosol)
   Genes: LF82_1088

7. IspH protein (RXN0-884)
   (E)-4-hydroxy-3-methylbut-2-en-1-yl diphosphate + 2 a reduced ferredoxin [iron-sulfur] cluster + 2 H+ → prenyl diphosphate + 2 an oxidized ferredoxin [iron-sulfur] cluster + H2O  (cytosol)
   Genes: (LF82_1968) or (LF82_1131)

8. 1-deoxy-D-xylulose-5-phosphate reductoisomerase (DXPREDISOM-RXN)
   2-C-methyl-D-erythritol 4-phosphate + NADP+ ⇌ 1-deoxy-D-xylulose 5-phosphate + NADPH + H+  (cytosol)
   Genes: LF82_0535

9. 1-deoxyxylulose-5-phosphate synthase (DXS-RXN)
   H+ + pyruvate + D-glyceraldehyde 3-phosphate → 1-deoxy-D-xylulose 5-phosphate + CO2  (cytosol)
   Genes: LF82_0536